Transport, periplasmatic in Bacteroides fragilis NCTC 9343 (part 2 of 4)
Subsystem of AGORA2 Bacteroides fragilis NCTC 9343, a genome-scale metabolic model of Bacteroides fragilis NCTC 9343, version 2.01. It holds 636 reactions.

reaction | equation | compartment | EC | gene rule | PMID
CARIBUPGLU_Stex: S-carboxy ibuprofen glucuronide diffusion extracellular to periplasm | S-carboxy ibuprofen glucuronide [extracellular space] <=> S-carboxy ibuprofen glucuronide [periplasm] | several | - | - | -
CARIBUP_Stex: S-carboxy ibuprofen diffusion extracellular to periplasm | S-carboxy ibuprofen [extracellular space] <=> S-carboxy ibuprofen [periplasm] | several | - | - | -
CBL1tex: Cob(I)alamin diffusion extracellular to periplasm | Cob(I)alamin [extracellular space] <=> Cob(I)alamin [periplasm] | several | - | - | -
CBL1abcpp: Cob(1)alamin transport via ABC system, periplasmatic | ATP [cytosol] + Cob(I)alamin [periplasm] + H2O [cytosol] => ADP [cytosol] + Cob(I)alamin [cytosol] + H+ [cytosol] + phosphate [cytosol] | several | 3.6.3.33 | - | -
CBL2tex: Cob(II)alamin diffusion extracellular to periplasm | Cob(II)alamin [extracellular space] <=> Cob(II)alamin [periplasm] | several | - | - | -
CBL2abcpp: Cob(II)alamin transport via ABC system, periplasmatic | ATP [cytosol] + Cob(II)alamin [periplasm] + H2O [cytosol] => ADP [cytosol] + Cob(II)alamin [cytosol] + H+ [cytosol] + phosphate [cytosol] | several | - | - | -
CBZ_GLCtex: Carbamazepine Glucuronide diffusion extracellular to periplasm | Carbamazepine Glucuronide [extracellular space] <=> Carbamazepine Glucuronide [periplasm] | several | - | - | -
CBZtex: Carbamazepine diffusion extracellular to periplasm | Carbamazepine [extracellular space] <=> Carbamazepine [periplasm] | several | - | - | -
CD2abc1pp: cadmium transport out via ABC system, periplasmatic | ATP [cytosol] + Cadmium [cytosol] + H2O [cytosol] => ADP [cytosol] + Cadmium [periplasm] + H+ [cytosol] + phosphate [cytosol] | several | - | - | -
CD2t6rpp: cadmium transport out via antiport, reversible, periplasmatic | Cadmium [cytosol] + H+ [periplasm] + potassium [periplasm] <=> Cadmium [periplasm] + H+ [cytosol] + potassium [cytosol] | several | - | - | -
CD2tex: Cadmium diffusion extracellular to periplasm | Cadmium [extracellular space] <=> Cadmium [periplasm] | several | - | - | -
Kt1rpp: potassium transport via uniport reversible (facilitated diffusion), periplasmatic | potassium [periplasm] <=> potassium [cytosol] | several | - | - | -
Kt3pp: potassium proton antiporter irreversible, periplasmatic | H+ [periplasm] + potassium [cytosol] => H+ [cytosol] + potassium [periplasm] | several | - | - | -
Ktex: potassium diffusion extracellular to periplasm | potassium [extracellular space] <=> potassium [periplasm] | several | - | - | -
ZN2t4pp: ZN2t4, periplasmatic | H+ [periplasm] + potassium [periplasm] + Zinc [cytosol] <=> H+ [cytosol] + potassium [cytosol] + Zinc [periplasm] | several | - | - | -
ZN2tex: Zinc diffusion extracellular to periplasm | Zinc [extracellular space] <=> Zinc [periplasm] | several | - | - | -
ZNabcpp: zinc transport via ABC system, periplasmatic | ATP [cytosol] + H2O [cytosol] + Zinc [periplasm] => ADP [cytosol] + H+ [cytosol] + phosphate [cytosol] + Zinc [cytosol] | several | 3.6.3.5 | - | -
CD6168_GLCtex: CD6168 Glucuronide diffusion extracellular to periplasm | CD6168 Glucuronide [extracellular space] <=> CD6168 Glucuronide [periplasm] | several | - | - | -
CD6168tex: CD6168 diffusion extracellular to periplasm | CD6168 [extracellular space] <=> CD6168 [periplasm] | several | - | - | -
CHLPHNCL_GLCtex: Chloramphenicol 3-Glucuronide diffusion extracellular to periplasm | Chloramphenicol 3-Glucuronide [extracellular space] <=> Chloramphenicol 3-Glucuronide [periplasm] | several | - | - | -
CHLPHNCLtex: Chloramphenicol diffusion extracellular to periplasm | Chloramphenicol [extracellular space] <=> Chloramphenicol [periplasm] | several | - | - | -
tCAPpp: Chloramphenicol transport, reversible, hypothetical reaction, periplasmatic | Chloramphenicol [periplasm] <=> Chloramphenicol [cytosol] | several | - | - | -
CHOLATEtex: Cholate diffusion extracellular to periplasm | Cholate [extracellular space] <=> Cholate [periplasm] | several | - | - | -
BIACt1pp: Bile acid transport, cholate, periplasmatic | Cholate [periplasm] + H+ [periplasm] <=> Cholate [cytosol] + H+ [cytosol] | several | - | - | -
CITtex: Citrate diffusion extracellular to periplasm | Citrate [extracellular space] <=> Citrate [periplasm] | several | - | - | -
FEDCabcpp: iron (III) dicitrate transport via ABC system, periplasmatic | ATP [cytosol] + 2 Citrate [periplasm] + Fe3+ [periplasm] + H2O [cytosol] => ADP [cytosol] + 2 Citrate [cytosol] + Fe3+ [cytosol] + H+ [cytosol] + phosphate [cytosol] | several | - | - | -
CLCXB_C_GLCtex: Carboxycelecoxib Glucuronide diffusion extracellular to periplasm | Carboxycelecoxib Glucuronide [extracellular space] <=> Carboxycelecoxib Glucuronide [periplasm] | several | - | - | -
CLCXB_Ctex: Carboxycelecoxib diffusion extracellular to periplasm | Carboxycelecoxib [extracellular space] <=> Carboxycelecoxib [periplasm] | several | - | - | -
CLCXB_GLCtex: Celecoxib Glucuronide diffusion extracellular to periplasm | Celecoxib Glucuronide [extracellular space] <=> Celecoxib Glucuronide [periplasm] | several | - | - | -
CLCXBtex: Celecoxib diffusion extracellular to periplasm | Celecoxib [extracellular space] <=> Celecoxib [periplasm] | several | - | - | -
CLOBI_Ctex: Clopidogrel Carboxylic Acid diffusion extracellular to periplasm | Clopidogrel Carboxylic Acid [extracellular space] <=> Clopidogrel Carboxylic Acid [periplasm] | several | - | - | -
CLOBI_GLCtex: Clopidogrel Acyl-Beta-D-Glucuronide diffusion extracellular to periplasm | Clopidogrel Acyl-Beta-D-Glucuronide [extracellular space] <=> Clopidogrel Acyl-Beta-D-Glucuronide [periplasm] | several | - | - | -
CLtex: Chloride diffusion extracellular to periplasm | Chloride [extracellular space] <=> Chloride [periplasm] | several | - | - | -
r2137pp: Major Facilitator(MFS) TCDB:2.A.1.14.6, periplasmatic | Chloride [periplasm] <=> Chloride [cytosol] | several | - | - | -
CO2tex: carbon dioxide diffusion extracellular to periplasm | CO2 [extracellular space] <=> CO2 [periplasm] | several | - | - | -
CO2tpp: CO2 Transporter via Diffusion, periplasmatic | CO2 [periplasm] <=> CO2 [cytosol] | several | - | - | -
COBALT2tex: Co2+ diffusion extracellular to periplasm | Co2+ [extracellular space] <=> Co2+ [periplasm] | several | - | - | -
COBALTt5pp: cobalt transport in/out via permease (no H+), periplasmatic | Co2+ [cytosol] <=> Co2+ [periplasm] | several | - | - | -
CORE2tex: Core 2 diffusion extracellular to periplasm | Core 2 [extracellular space] <=> Core 2 [periplasm] | several | - | - | -
CORE3tex: Core 3 diffusion extracellular to periplasm | Core 3 [extracellular space] <=> Core 3 [periplasm] | several | - | - | -
CORE4tex: Core 4 diffusion extracellular to periplasm | Core 4 [extracellular space] <=> Core 4 [periplasm] | several | - | - | -
CORE5tex: Core 5 diffusion extracellular to periplasm | Core 5 [extracellular space] <=> Core 5 [periplasm] | several | - | - | -
CORE6tex: Core 6 diffusion extracellular to periplasm | Core 6 [extracellular space] <=> Core 6 [periplasm] | several | - | - | -
CORE7tex: Core 7 diffusion extracellular to periplasm | Core 7 [extracellular space] <=> Core 7 [periplasm] | several | - | - | -
CORE8tex: Core 8 diffusion extracellular to periplasm | Core 8 [extracellular space] <=> Core 8 [periplasm] | several | - | - | -
CRO4t3pp: chromate transport out via proton antiport, periplasmatic | chromate [cytosol] + H+ [periplasm] <=> chromate [periplasm] + H+ [cytosol] | several | - | - | -
CRO4tex: chromate diffusion extracellular to periplasm | chromate [extracellular space] <=> chromate [periplasm] | several | - | - | -
CRVSM1tex: cerivastatin-M1 diffusion extracellular to periplasm | cerivastatin-M1 [extracellular space] <=> cerivastatin-M1 [periplasm] | several | - | - | -
CRVSM23tex: cerivastatin-M23 diffusion extracellular to periplasm | cerivastatin-M23 [extracellular space] <=> cerivastatin-M23 [periplasm] | several | - | - | -
CTBTtex: crotonobetaine diffusion extracellular to periplasm | crotonobetaine [extracellular space] <=> crotonobetaine [periplasm] | several | - | - | -
CTBTabcpp: Crotono-betaine ABC transport, periplasmatic | ATP [cytosol] + crotonobetaine [periplasm] + H2O [cytosol] => ADP [cytosol] + crotonobetaine [cytosol] + H+ [cytosol] + phosphate [cytosol] | several | - | - | -
CU2tex: Cu2+ diffusion extracellular to periplasm | Cu2+ [extracellular space] <=> Cu2+ [periplasm] | several | - | - | -
Cuabcpp: Copper transport via ABC system, periplasmatic | ATP [cytosol] + Cu2+ [periplasm] + H2O [cytosol] => ADP [cytosol] + Cu2+ [cytosol] + H+ [cytosol] + phosphate [cytosol] | several | - | - | -
Cut1pp: Copper export via ATPase, periplasmatic | ATP [cytosol] + Cu2+ [cytosol] + H2O [cytosol] => ADP [cytosol] + Cu2+ [periplasm] + H+ [cytosol] + phosphate [cytosol] | several | - | - | -
CVM1GLUCtex: cerivastatin-M1-glucuronide diffusion extracellular to periplasm | cerivastatin-M1-glucuronide [extracellular space] <=> cerivastatin-M1-glucuronide [periplasm] | several | - | - | -
CVM23GLUCtex: cerivastatin-M23-glucuronide diffusion extracellular to periplasm | cerivastatin-M23-glucuronide [extracellular space] <=> cerivastatin-M23-glucuronide [periplasm] | several | - | - | -
CYTDtex: Cytidine diffusion extracellular to periplasm | Cytidine [extracellular space] <=> Cytidine [periplasm] | several | - | - | -
CYTDt2rpp: Cytidine Transport in via Proton Symport, Reversible, periplasmatic | Cytidine [periplasm] + H+ [periplasm] <=> Cytidine [cytosol] + H+ [cytosol] | several | - | - | -
CZPtex: Clonazepam diffusion extracellular to periplasm | Clonazepam [extracellular space] <=> Clonazepam [periplasm] | several | - | - | -
tCZPpp: Clonazepam transport, reversible, hypothetical reaction, periplasmatic | Clonazepam [periplasm] <=> Clonazepam [cytosol] | several | - | - | -
DAA_GLCtex: Deaminated Amiodarone Glucuronide (M14) diffusion extracellular to periplasm | Deaminated Amiodarone Glucuronide (M14) [extracellular space] <=> Deaminated Amiodarone Glucuronide (M14) [periplasm] | several | - | - | -
DAAtex: Deaminated Amiodarone (M5) diffusion extracellular to periplasm | Deaminated Amiodarone (M5) [extracellular space] <=> Deaminated Amiodarone (M5) [periplasm] | several | - | - | -
DAD_2tex: 2-deoxyadenosine diffusion extracellular to periplasm | 2-deoxyadenosine [extracellular space] <=> 2-deoxyadenosine [periplasm] | several | - | - | -
DADNt2rpp: deoxyadenosine transport in via proton symport reversible, periplasmatic | 2-deoxyadenosine [periplasm] + H+ [periplasm] <=> 2-deoxyadenosine [cytosol] + H+ [cytosol] | several | - | - | -
DCATpp: Deoxycholate exporter, periplasmatic | deoxycholic acid [cytosol] + H+ [cytosol] <=> deoxycholic acid [periplasm] + H+ [periplasm] | several | - | - | -
DCHACtex: deoxycholic acid diffusion extracellular to periplasm | deoxycholic acid [extracellular space] <=> deoxycholic acid [periplasm] | several | - | - | -
DCF_GLCtex: Diclofenac Acyl Glucuronide diffusion extracellular to periplasm | Diclofenac Acyl Glucuronide [extracellular space] <=> Diclofenac Acyl Glucuronide [periplasm] | several | - | - | -
DCFtex: Diclofenac diffusion extracellular to periplasm | Diclofenac [extracellular space] <=> Diclofenac [periplasm] | several | - | - | -
DCYTtex: Deoxycytidine diffusion extracellular to periplasm | Deoxycytidine [extracellular space] <=> Deoxycytidine [periplasm] | several | - | - | -
DCYTt2rpp: deoxycytidine transport in via proton symport reversible, periplasmatic | Deoxycytidine [periplasm] + H+ [periplasm] <=> Deoxycytidine [cytosol] + H+ [cytosol] | several | - | - | -
DDEA_GLCtex: Di-N-Desethylamiodarone Glucuronide Conjugate (DDEA_Glc)  diffusion extracellular to periplasm | Di-N-Desethylamiodarone Glucuronide Conjugate (DDEA_Glc) [extracellular space] <=> Di-N-Desethylamiodarone Glucuronide Conjugate (DDEA_Glc) [periplasm] | several | - | - | -
DDEAtex: Di-N-Desethylamiodarone (DDEA)  diffusion extracellular to periplasm | Di-N-Desethylamiodarone (DDEA) [extracellular space] <=> Di-N-Desethylamiodarone (DDEA) [periplasm] | several | - | - | -
DES_ASTZL_GLCtex: Desmethylastemozole Glucuronide diffusion extracellular to periplasm | Desmethylastemozole Glucuronide [extracellular space] <=> Desmethylastemozole Glucuronide [periplasm] | several | - | - | -
DES_ASTZLtex: Desmethylastemizole diffusion extracellular to periplasm | Desmethylastemizole [extracellular space] <=> Desmethylastemizole [periplasm] | several | - | - | -
DEXTRINtex: Dextrin diffusion extracellular to periplasm | Dextrin [extracellular space] <=> Dextrin [periplasm] | several | - | - | -
DEXTRINabcpp: Dextrin uptake via ABC transporter, periplasmatic | ATP [cytosol] + Dextrin [periplasm] + H2O [cytosol] => ADP [cytosol] + Dextrin [cytosol] + H+ [cytosol] + phosphate [cytosol] | several | - | - | -
DFDCYTDtex: Gemcitabine diffusion extracellular to periplasm | Gemcitabine [extracellular space] <=> Gemcitabine [periplasm] | several | - | - | -
DFDCYTDabcpp: Gemcitabine (2,2-difluorodeoxycytidine) Purine nucleoside ABC transporter, periplasmatic | ATP [cytosol] + Gemcitabine [periplasm] + H2O [cytosol] => ADP [cytosol] + Gemcitabine [cytosol] + H+ [cytosol] + phosphate [cytosol] | several | - | - | -
DFDURItepp: 2,2-Difluorodeoxyuridine export, periplasmatic | 2,2-Difluorodeoxyuridine [cytosol] => 2,2-Difluorodeoxyuridine [periplasm] | several | - | - | -
DFDURItex: 2,2-Difluorodeoxyuridine diffusion extracellular to periplasm | 2,2-Difluorodeoxyuridine [extracellular space] <=> 2,2-Difluorodeoxyuridine [periplasm] | several | - | - | -
DGCHOLtex: glycochenodeoxycholate diffusion extracellular to periplasm | glycochenodeoxycholate [extracellular space] <=> glycochenodeoxycholate [periplasm] | several | - | - | -
DGSNtex: Deoxyguanosine diffusion extracellular to periplasm | Deoxyguanosine [extracellular space] <=> Deoxyguanosine [periplasm] | several | - | - | -
DGSNt2pp: deoxyguanosine transport in via proton symport, periplasmatic | Deoxyguanosine [periplasm] + H+ [periplasm] => Deoxyguanosine [cytosol] + H+ [cytosol] | several | - | - | -
DIGOXIN_GLCtex: Digoxin 16-Glucuronide diffusion extracellular to periplasm | Digoxin 16-Glucuronide [extracellular space] <=> Digoxin 16-Glucuronide [periplasm] | several | - | - | -
DIGOXINtex: Digoxin diffusion extracellular to periplasm | Digoxin [extracellular space] <=> Digoxin [periplasm] | several | - | - | -
DINtex: Deoxyinosine diffusion extracellular to periplasm | Deoxyinosine [extracellular space] <=> Deoxyinosine [periplasm] | several | - | - | -
DINSt2pp: deoxyinosine transport in via proton symport, periplasmatic | Deoxyinosine [periplasm] + H+ [periplasm] => Deoxyinosine [cytosol] + H+ [cytosol] | several | - | - | -
DLB_GLCtex: Deleobuvir Glucuronide diffusion extracellular to periplasm | Deleobuvir Glucuronide [extracellular space] <=> Deleobuvir Glucuronide [periplasm] | several | - | - | -
DLBtex: Deleobuvir diffusion extracellular to periplasm | Deleobuvir [extracellular space] <=> Deleobuvir [periplasm] | several | - | - | -
DMAtex: Dimethylamine diffusion extracellular to periplasm | Dimethylamine [extracellular space] <=> Dimethylamine [periplasm] | several | - | - | -
DMAt2rpp: Dimethylamine transport via proton symport, reversible, periplasmatic | Dimethylamine [periplasm] + H+ [periplasm] <=> Dimethylamine [cytosol] + H+ [cytosol] | several | - | - | -
DNPZ_5DEStex: 5-O-Desmethyl Donepezil diffusion extracellular to periplasm | 5-O-Desmethyl Donepezil [extracellular space] <=> 5-O-Desmethyl Donepezil [periplasm] | several | - | - | -
DNPZ_6DEStex: 6-O-Desmethyldonepezil diffusion extracellular to periplasm | 6-O-Desmethyldonepezil [extracellular space] <=> 6-O-Desmethyldonepezil [periplasm] | several | - | - | -
DNPZ_M11tex: Donepezil Metabolite M11 diffusion extracellular to periplasm | Donepezil Metabolite M11 [extracellular space] <=> Donepezil Metabolite M11 [periplasm] | several | - | - | -
DNPZ_M12tex: Donepezil Metabolite M12 diffusion extracellular to periplasm | Donepezil Metabolite M12 [extracellular space] <=> Donepezil Metabolite M12 [periplasm] | several | - | - | -
DNPZ_M13tex: Donepezil Metabolite M13 diffusion extracellular to periplasm | Donepezil Metabolite M13 [extracellular space] <=> Donepezil Metabolite M13 [periplasm] | several | - | - | -
DNPZ_M14tex: Donepezil Metabolite M14 diffusion extracellular to periplasm | Donepezil Metabolite M14 [extracellular space] <=> Donepezil Metabolite M14 [periplasm] | several | - | - | -
DNPZ_M9tex: Donepezil Metabolite M9 diffusion extracellular to periplasm | Donepezil Metabolite M9 [extracellular space] <=> Donepezil Metabolite M9 [periplasm] | several | - | - | -
DOH_ETR_GLCtex: Etravarine Dihydroxylated Glucuronide diffusion extracellular to periplasm | Etravarine Dihydroxylated Glucuronide [extracellular space] <=> Etravarine Dihydroxylated Glucuronide [periplasm] | several | - | - | -
DOH_ETRtex: Etravarine Dihydroxylated (M4, M5, M6) diffusion extracellular to periplasm | Etravarine Dihydroxylated (M4, M5, M6) [extracellular space] <=> Etravarine Dihydroxylated (M4, M5, M6) [periplasm] | several | - | - | -
DOH_VCZ_GLCtex: Dihydroxyvoriconazole Glucuronide diffusion extracellular to periplasm | Dihydroxyvoriconazole Glucuronide [extracellular space] <=> Dihydroxyvoriconazole Glucuronide [periplasm] | several | - | - | -
DOH_VCZtex: Dihydroxyvoriconazole diffusion extracellular to periplasm | Dihydroxyvoriconazole [extracellular space] <=> Dihydroxyvoriconazole [periplasm] | several | - | - | -
DST_ANTIGENtex: disialyl-T antigen diffusion extracellular to periplasm | disialyl-T antigen [extracellular space] <=> disialyl-T antigen [periplasm] | several | - | - | -
DURItex: Deoxyuridine diffusion extracellular to periplasm | Deoxyuridine [extracellular space] <=> Deoxyuridine [periplasm] | several | - | - | -
DURIt2pp: deoxyuridine transport in via proton symport, periplasmatic | Deoxyuridine [periplasm] + H+ [periplasm] => Deoxyuridine [cytosol] + H+ [cytosol] | several | - | - | -
DXO_GLCtex: Dextrorphan O-Glucuronide diffusion extracellular to periplasm | Dextrorphan O-Glucuronide [extracellular space] <=> Dextrorphan O-Glucuronide [periplasm] | several | - | - | -
DXOtex: Dextrorphan diffusion extracellular to periplasm | Dextrorphan [extracellular space] <=> Dextrorphan [periplasm] | several | - | - | -
EFV_GLCtex: Efavirenz Glucuronide diffusion extracellular to periplasm | Efavirenz Glucuronide [extracellular space] <=> Efavirenz Glucuronide [periplasm] | several | - | - | -
EFVtex: Efavirenz diffusion extracellular to periplasm | Efavirenz [extracellular space] <=> Efavirenz [periplasm] | several | - | - | -
ELTR_GLCtex: Eltrombopag Glucuronide (M2) diffusion extracellular to periplasm | Eltrombopag Glucuronide (M2) [extracellular space] <=> Eltrombopag Glucuronide (M2) [periplasm] | several | - | - | -
ELTR_M3tex: Eltrombopag M3 (Glucuronide Conjugate) diffusion extracellular to periplasm | Eltrombopag M3 (Glucuronide Conjugate) [extracellular space] <=> Eltrombopag M3 (Glucuronide Conjugate) [periplasm] | several | - | - | -
ELTR_M4tex: Eltrombopag M4 (Glucuronide Conjugate) diffusion extracellular to periplasm | Eltrombopag M4 (Glucuronide Conjugate) [extracellular space] <=> Eltrombopag M4 (Glucuronide Conjugate) [periplasm] | several | - | - | -
ELTRtex: Eltrombopag diffusion extracellular to periplasm | Eltrombopag [extracellular space] <=> Eltrombopag [periplasm] | several | - | - | -
ESTRADIOLGLCtex: 17beta-estradiol 3-glucosiduronic acid diffusion extracellular to periplasm | 17beta-estradiol 3-glucosiduronic acid [extracellular space] <=> 17beta-estradiol 3-glucosiduronic acid [periplasm] | several | - | - | -
ESTRADIOLtex: estradiol diffusion extracellular to periplasm | Estradiol c [extracellular space] <=> Estradiol c [periplasm] | several | - | - | -
ESTRIOLGLCtex: 16-Glucuronide-estriol diffusion extracellular to periplasm | 16-Glucuronide-estriol [extracellular space] <=> 16-Glucuronide-estriol [periplasm] | several | - | - | -
ESTRIOLtex: estriol diffusion extracellular to periplasm | Estriol c [extracellular space] <=> Estriol c [periplasm] | several | - | - | -
ESTRONEGLCtex: estrone 3-glucosiduronic acid diffusion extracellular to periplasm | estrone 3-glucosiduronic acid [extracellular space] <=> estrone 3-glucosiduronic acid [periplasm] | several | - | - | -
ESTRONEtex: estrone diffusion extracellular to periplasm | Estrone cytosol [extracellular space] <=> Estrone cytosol [periplasm] | several | - | - | -
EZTMB_GLCtex: Ezetimibe Glucuronide diffusion extracellular to periplasm | Ezetimibe Glucuronide [extracellular space] <=> Ezetimibe Glucuronide [periplasm] | several | - | - | -
EZTMBtex: Ezetimibe diffusion extracellular to periplasm | Ezetimibe [extracellular space] <=> Ezetimibe [periplasm] | several | - | - | -
F1Atex: F1alpha diffusion extracellular to periplasm | F1alpha [extracellular space] <=> F1alpha [periplasm] | several | - | - | -
FE2tex: Fe2+ diffusion extracellular to periplasm | Fe2+ [extracellular space] <=> Fe2+ [periplasm] | several | - | - | -
FE2abcpp: iron (II) transport via ABC system, periplasmatic | ATP [cytosol] + Fe2+ [periplasm] + H2O [cytosol] => ADP [cytosol] + Fe2+ [cytosol] + H+ [cytosol] + phosphate [cytosol] | several | - | - | -
FE3tex: Fe3+ diffusion extracellular to periplasm | Fe3+ [extracellular space] <=> Fe3+ [periplasm] | several | - | - | -
FE3abcpp: iron (III) transport via ABC system, periplasmatic | ATP [cytosol] + Fe3+ [periplasm] + H2O [cytosol] => ADP [cytosol] + Fe3+ [cytosol] + H+ [cytosol] + phosphate [cytosol] | several | 3.6.3.30 | - | -
FORtex: Formate diffusion extracellular to periplasm | Formate [extracellular space] <=> Formate [periplasm] | several | - | - | -
FORtpp: formate transport via diffusion, periplasmatic | Formate [periplasm] <=> Formate [cytosol] | several | - | - | -
FRUtex: D-Fructose diffusion extracellular to periplasm | D-Fructose [extracellular space] <=> D-Fructose [periplasm] | several | - | - | -
FRUt2rpp: D-fructose transport in via proton symport reversible, periplasmatic | D-Fructose [periplasm] + H+ [periplasm] <=> D-Fructose [cytosol] + H+ [cytosol] | several | - | - | -
FUMtex: Fumarate diffusion extracellular to periplasm | Fumarate [extracellular space] <=> Fumarate [periplasm] | several | - | - | -
FUMt2pp: fumarate irreversible transport via symport, periplasmatic | Fumarate [periplasm] + H+ [periplasm] => Fumarate [cytosol] + H+ [cytosol] | several | - | - | -
FVSGLUCtex: fluvstatin-glucuronide diffusion extracellular to periplasm | fluvstatin-glucuronide [extracellular space] <=> fluvstatin-glucuronide [periplasm] | several | - | - | -
FVSTETGLUtex: des-isopropyl-dihydro-fluvastatin-tetranor-glucuronide diffusion extracellular to periplasm | des-isopropyl-dihydro-fluvastatin-tetranor-glucuronide [extracellular space] <=> des-isopropyl-dihydro-fluvastatin-tetranor-glucuronide [periplasm] | several | - | - | -
FVSTETtex: des-isopropyl-dihydro-fluvastatin-tetranor diffusion extracellular to periplasm | des-isopropyl-dihydro-fluvastatin-tetranor [extracellular space] <=> des-isopropyl-dihydro-fluvastatin-tetranor [periplasm] | several | - | - | -
FVStex: fluvastatin diffusion extracellular to periplasm | fluvastatin [extracellular space] <=> fluvastatin [periplasm] | several | - | - | -
GALURt2rpp: galacturonate transport in via proton symport, periplasmatic | D-Galacturonate [cytosol] + H+ [cytosol] <=> D-Galacturonate [periplasm] + H+ [periplasm] | several | - | - | -
GALURtex: D-Galacturonate diffusion extracellular to periplasm | D-Galacturonate [extracellular space] <=> D-Galacturonate [periplasm] | several | - | - | -
GALtex: D-Galactose diffusion extracellular to periplasm | D-Galactose [extracellular space] <=> D-Galactose [periplasm] | several | - | - | -
GALabcpp: D-galactose transport via ABC system, periplasmatic | ATP [cytosol] + D-Galactose [periplasm] + H2O [cytosol] => ADP [cytosol] + D-Galactose [cytosol] + H+ [cytosol] + phosphate [cytosol] | several | 3.6.3.17 | - | -
GALt1rpp: Galactose Transport (Uniport), periplasmatic | D-Galactose [periplasm] <=> D-Galactose [cytosol] | several | - | - | -
GALt2_2ipp: D-Galactose Transport via Proton Symport, periplasmatic | D-Galactose [periplasm] + 2 H+ [periplasm] => D-Galactose [cytosol] + 2 H+ [cytosol] | several | - | - | -
GAMtex: D-Glucosamine diffusion extracellular to periplasm | D-Glucosamine [extracellular space] <=> D-Glucosamine [periplasm] | several | - | - | -
GAMt2rpp: glucosamine transport (proton symport), periplasmatic | D-Glucosamine [periplasm] + H+ [periplasm] <=> D-Glucosamine [cytosol] + H+ [cytosol] | several | - | - | -
GBBTNtex: gamma-butyrobetaine diffusion extracellular to periplasm | gamma-butyrobetaine [extracellular space] <=> gamma-butyrobetaine [periplasm] | several | - | - | -
GBBTNabcpp: gbbtn[c] ABC transport, periplasmatic | ATP [cytosol] + gamma-butyrobetaine [periplasm] + H2O [cytosol] => ADP [cytosol] + gamma-butyrobetaine [cytosol] + H+ [cytosol] + phosphate [cytosol] | several | - | - | -
GCHOLAtex: Glycocholate diffusion extracellular to periplasm | glycocholate [extracellular space] <=> glycocholate [periplasm] | several | - | - | -
GLC3MEACPtex: glucuronide-conjugate of 3-methoxy-acetaminophen diffusion extracellular to periplasm | glucuronide-conjugate of 3-methoxy-acetaminophen [extracellular space] <=> glucuronide-conjugate of 3-methoxy-acetaminophen [periplasm] | several | - | - | -
GLCURtex: D-glucuronate diffusion extracellular to periplasm | D-glucuronate [extracellular space] <=> D-glucuronate [periplasm] | several | - | - | -
GLCURt2rpp: glucuronate transport in via proton symport, periplasmatic | D-glucuronate [periplasm] + H+ [periplasm] <=> D-glucuronate [cytosol] + H+ [cytosol] | several | - | - | -
GLC_Dtex: D-glucose diffusion extracellular to periplasm | D-glucose [extracellular space] <=> D-glucose [periplasm] | several | - | - | -
GLCabcpp: D-glucose transport via ABC system, periplasmatic | ATP [cytosol] + D-glucose [periplasm] + H2O [cytosol] => ADP [cytosol] + D-glucose [cytosol] + H+ [cytosol] + phosphate [cytosol] | several | 3.6.3.17 | - | -
GLTMN_GLCtex: Galantamine Glucuronide diffusion extracellular to periplasm | Galantamine Glucuronide [extracellular space] <=> Galantamine Glucuronide [periplasm] | several | - | - | -
GLTMNtex: Galantamine diffusion extracellular to periplasm | Galantamine [extracellular space] <=> Galantamine [periplasm] | several | - | - | -
GLU_Ltex: L-glutamate diffusion extracellular to periplasm | L-glutamate [extracellular space] <=> L-glutamate [periplasm] | several | - | - | -
GLYBtex: glycine betaine diffusion extracellular to periplasm | glycine betaine [extracellular space] <=> glycine betaine [periplasm] | several | - | - | -
GLYBabcpp: Glycine betaine transport via ABC system, periplasmatic | ATP [cytosol] + glycine betaine [periplasm] + H2O [cytosol] => ADP [cytosol] + glycine betaine [cytosol] + H+ [cytosol] + phosphate [cytosol] | several | - | - | -
GLYGN2tex: glycogen, structure 2 (glycogenin-1,6-{7[1,4-Glc], 4[1,4-Glc]}) diffusion extracellular to periplasm | glycogen, structure 2 (glycogenin-1,6-{7[1,4-Glc], 4[1,4-Glc]}) [extracellular space] <=> glycogen, structure 2 (glycogenin-1,6-{7[1,4-Glc], 4[1,4-Glc]}) [periplasm] | several | - | - | -
GLYGN4tex: glycogen, structure 4 (glycogenin-1,6-{2[1,4-Glc], [1,4-Glc]}) diffusion extracellular to periplasm | glycogen, structure 4 (glycogenin-1,6-{2[1,4-Glc], [1,4-Glc]}) [extracellular space] <=> glycogen, structure 4 (glycogenin-1,6-{2[1,4-Glc], [1,4-Glc]}) [periplasm] | several | - | - | -
GLYGN5tex: glycogen, structure 5 (glycogenin-2[1,4-Glc]) diffusion extracellular to periplasm | glycogen, structure 5 (glycogenin-2[1,4-Glc]) [extracellular space] <=> glycogen, structure 5 (glycogenin-2[1,4-Glc]) [periplasm] | several | - | - | -
GLYtex: Glycine diffusion extracellular to periplasm | Glycine [extracellular space] <=> Glycine [periplasm] | several | - | - | -
GMFL_GLCtex: Gemfibrozil 1-O-Beta-Glucuronide diffusion extracellular to periplasm | Gemfibrozil 1-O-Beta-Glucuronide [extracellular space] <=> Gemfibrozil 1-O-Beta-Glucuronide [periplasm] | several | - | - | -
GMFL_MIII_GLCtex: M3 Glucuronide diffusion extracellular to periplasm | M3 Glucuronide [extracellular space] <=> M3 Glucuronide [periplasm] | several | - | - | -
GMFL_MIIItex: Gemfibrozil M3 (Benzoic Acid Metabolite) diffusion extracellular to periplasm | Gemfibrozil M3 (Benzoic Acid Metabolite) [extracellular space] <=> Gemfibrozil M3 (Benzoic Acid Metabolite) [periplasm] | several | - | - | -
GMFL_MII_GLCtex: M2 Glucuronide diffusion extracellular to periplasm | M2 Glucuronide [extracellular space] <=> M2 Glucuronide [periplasm] | several | - | - | -
GMFL_MIItex: Gemfibrozil M2 (Benzyl Alcohol Metabolite) diffusion extracellular to periplasm | Gemfibrozil M2 (Benzyl Alcohol Metabolite) [extracellular space] <=> Gemfibrozil M2 (Benzyl Alcohol Metabolite) [periplasm] | several | - | - | -